Path2Models BMID000000140666: Limonene and pinene degradation
Organism: Kribbella flavida (strain DSM 17836 / JCM 10339 / NBRC 14399)
5 reactions and 4 genes.
The model assigns no subsystems; reactions are grouped by the KEGG pathway of their KEGG reaction, so a group may be only a fragment of its pathway. Arrows are two-way because the pipeline did not curate directions.

1. alpha-Pinene dehydrogenase, EC 1.14.-.-
   H2O + Myrtenol + an oxidized electron acceptor <-> AH2 + dioxygen + alpha-pinene  (intracellular)
   Genes: Kfla_5546

2. alpha-Pinene monooxygenase, EC 1.14.-.-
   H2O + pinocarveol <-> 2 H(+) + dioxygen + alpha-pinene + 2 e(-)  (intracellular)
   Genes: Kfla_5546

3. Aldehyde:NAD+ oxidoreductase, EC 1.2.1.3
   H2O + perillyl aldehyde + NAD(+) <-> 2 H(+) + NADH(2-) + perillate  (intracellular)
   Genes: Kfla_0892 or Kfla_6807

4. trans-2-Methyl-5-isopropylhexa-2,5-dienoyl-CoA hydro-lyase, EC 4.2.1.17
   3-Hydroxy-2,6-dimethyl-5-methylene-heptanoyl-CoA <-> trans-2-Methyl-5-isopropylhexa-2,5-dienoyl-CoA + H2O  (intracellular)
   Genes: Kfla_3678

5. cis-2-Methyl-5-isopropylhexa-2,5-dienoyl-CoA hydro-lyase, EC 4.2.1.17
   3-Hydroxy-2,6-dimethyl-5-methylene-heptanoyl-CoA <-> cis-2-Methyl-5-isopropylhexa-2,5-dienoyl-CoA + H2O  (intracellular)
   Genes: Kfla_3678

Genes: Kfla_5546, Kfla_0892, Kfla_6807, Kfla_3678